One subsystem of iSBO_1134 (pascalaldo/bigg_models_data), a genome-scale metabolic model of an organism or community that the file does not name: 134 reactions and 68 genes.

- 2',3'-Cyclic UMP + H2O -> H+ + 3'-UMP in the periplasm. 2',3'-cyclic-nucleotide phosphodiesterase (UMP) (periplasm) (EC 3.1.4.16), encoded by SBO_4230.
- H2O + 3'-UMP -> Uridine + Phosphate in the periplasm. 3'-nucleotidase (UMP) (periplasm) (EC 3.1.3.6), encoded by SBO_4230.
- 2',3'-Cyclic CMP + H2O -> H+ + 3'-cmp in the periplasm. 2',3'-cyclic-nucleotide phosphodiesterase (CMP) (periplasm) (EC 3.1.4.16), encoded by SBO_4230.
- H2O + 3'-cmp -> Cytidine + Phosphate in the periplasm. 3'-nucleotidase (CMP) (periplasm) (EC 3.1.3.6), encoded by SBO_4230.
- 2',3'-Cyclic AMP + H2O -> H+ + 3'-AMP in the periplasm. 2',3'-cyclic-nucleotide phosphodiesterase (AMP) (periplasm) (EC 3.1.4.16), encoded by SBO_4230.
- H2O + 3'-AMP -> Adenosine + Phosphate in the periplasm. 3'-nucleotidase (AMP) (periplasm) (EC 3.1.3.6), encoded by SBO_4230.
- 2',3'-Cyclic GMP + H2O -> 3'-GMP + H+ in the periplasm. 2',3'-cyclic-nucleotide phosphodiesterase (GMP) (periplasm) (EC 3.1.4.16), encoded by SBO_4230.
- 3'-GMP + H2O -> Guanosine + Phosphate in the periplasm. 3'-nucleotidase (GMP) (periplasm) (EC 3.1.3.6), encoded by SBO_4230.
- ATP + AMP <-> 2 ADP in the cytosol. adenylate kinase (EC 2.7.4.3), encoded by SBO_0374.
- GTP + AMP <-> GDP + ADP in the cytosol. adentylate kinase (GTP) (EC 2.7.4.10, 2.7.4.4), encoded by SBO_0374.
- ATP -> Diphosphate + cAMP in the cytosol. adenylate cyclase (EC 4.6.1.1), encoded by SBO_3817.
- H2O + cAMP -> H+ + AMP in the cytosol. 3',5'-cyclic-nucleotide phosphodiesterase (EC 3.1.4.17, 3.1.4.53), encoded by SBO_1568.
- H2O + ADPribose -> 2 H+ + alpha-D-Ribose 5-phosphate + AMP in the cytosol. ADPribose diphosphatase (EC 3.6.1.13), encoded by SBO_3384 or SBO_2892.
- H+ + 2 ATP -> P1,P4-Bis(5'-adenosyl) tetraphosphate + Diphosphate in the cytosol. Ap4A synthetase (EC 2.7.7), encoded by SBO_3102.
- H2O + P1,P4-Bis(5'-adenosyl) tetraphosphate -> 2 ADP + 2 H+ in the cytosol. Ap4A hydrolase (EC 3.6.1.41), encoded by SBO_0038.
- H2O + P1,P5-Bis(5'-adenosyl) pentaphosphate -> ATP + 2 H+ + ADP in the cytosol. Ap5A hydrolase (EC 3.6.1.61), encoded by SBO_0038.
- H2O + ATP + H+ -> Ammonium + ITP in the cytosol. ATP amine hydrolysis (spontaneous) (EC 3.5.4.17, 3.5.4.18), spontaneous (no gene).
- AMP + ITP <-> IDP + ADP in the cytosol. adentylate kinase (ITP), encoded by SBO_0374.
- H2O + ITP -> Phosphate + H+ + IDP in the cytosol. nucleoside-triphosphatase (ITP) (EC 3.6.1, 3.6.1.5), encoded by SBO_4296 or SBO_4457.
- H2O + ITP -> H+ + IMP + Diphosphate in the cytosol. Nucleoside triphosphate pyrophosphorylase (itp) (EC 3.6.1.-, 3.6.1.8, 3.6.1.9), encoded by SBO_3036.
- H2O + IMP -> Phosphate + Inosine in the cytosol. 5'-nucleotidase (IMP) (EC 3.1.3.5, 3.1.3.99), encoded by SBO_2776.
- H2O + Inosine -> D-Ribose + Hypoxanthine in the cytosol. Inosine hydrolase (EC 3.2.2.1, 3.2.2.2, 3.2.2.8), encoded by SBO_0029.
- H2O + Hypoxanthine + NAD+ -> Xanthine + H+ + NADH in the cytosol. hypoxanthine dehydrogenase (EC 1.17.1.4), encoded by SBO_3119 and SBO_3118 and SBO_3117.
- H2O + Xanthine + NAD+ -> H+ + NADH + Urate in the cytosol. xanthine dehydrogenase (EC 1.17.1.4), encoded by SBO_3119 and SBO_3118 and SBO_3117.
- Xanthine + 5-Phospho-alpha-D-ribose 1-diphosphate -> Xanthosine 5'-phosphate + Diphosphate in the cytosol. xanthine phosphoribosyltransferase (EC 2.4.2.22, 2.4.2.8), encoded by SBO_0244.
- Xanthosine 5'-phosphate + H2O -> Xanthosine + Phosphate in the cytosol. 5'-nucleotidase (XMP) (EC 3.1.3.5), encoded by SBO_2776.
- Xanthosine + H2O -> D-Ribose + Xanthine in the cytosol. Xanthosine hydrolase (EC 3.2.2.1), encoded by SBO_0029.
- Xanthosine + Phosphate <-> Xanthine + alpha-D-Ribose 1-phosphate in the cytosol. purine nucleoside phosphorylase Xanthosine (EC 2.4.2.-, 2.4.2.1), encoded by xapA.
- Phosphate + Adenosine <-> Adenine + alpha-D-Ribose 1-phosphate in the cytosol. purine-nucleoside phosphorylase (Adenosine) (EC 2.4.2.1), encoded by SBO_4446.
- H+ + Adenine + H2O -> Ammonium + Hypoxanthine in the cytosol. adenine deaminase (EC 3.5.4.2), encoded by SBO_3704.
- Hypoxanthine + 5-Phospho-alpha-D-ribose 1-diphosphate -> IMP + Diphosphate in the cytosol. hypoxanthine phosphoribosyltransferase (Hypoxanthine) (EC 2.4.2.8), encoded by SBO_0244 or SBO_0114.
- Phosphate + Inosine <-> alpha-D-Ribose 1-phosphate + Hypoxanthine in the cytosol. purine-nucleoside phosphorylase (Inosine) (EC 2.4.2.1, 2.4.2.15), encoded by SBO_4446.
- Phosphate + Deoxyinosine <-> 2-Deoxy-D-ribose 1-phosphate + Hypoxanthine in the cytosol. purine-nucleoside phosphorylase (Deoxyinosine) (EC 2.4.2.1, 2.4.2.4), encoded by SBO_4446.
- Phosphate + Deoxyuridine <-> Uracil + 2-Deoxy-D-ribose 1-phosphate in the cytosol. deoxyuridine phosphorylase (EC 2.4.2.1, 2.4.2.2, 2.4.2.3), encoded by SBO_4444 or SBO_4446.
- Phosphate + Deoxyadenosine <-> Adenine + 2-Deoxy-D-ribose 1-phosphate in the cytosol. purine-nucleoside phosphorylase (Deoxyadenosine) (EC 2.4.2.1), encoded by SBO_4446.
- Deoxyguanosine + Phosphate <-> 2-Deoxy-D-ribose 1-phosphate + Guanine in the cytosol. purine-nucleoside phosphorylase (Deoxyguanosine) (EC 2.4.2.1, 2.4.2.4), encoded by SBO_4446.
- Phosphate + Thymidine <-> Thymine + 2-Deoxy-D-ribose 1-phosphate in the cytosol. thymidine phosphorylase (EC 2.4.2.2, 2.4.2.4), encoded by SBO_4444.
- 5-Phospho-alpha-D-ribose 1-diphosphate + Guanine -> GMP + Diphosphate in the cytosol. guanine phosphoribosyltransferase (EC 2.4.2.22, 2.4.2.7, 2.4.2.8), encoded by SBO_0244 or SBO_0114.
- GMP + ATP <-> GDP + ADP in the cytosol. guanylate kinase (GMP:ATP) (EC 2.7.4.8), encoded by SBO_3729.
- GMP + H2O -> Phosphate + Guanosine in the cytosol. 5'-nucleotidase (GMP) (EC 3.1.3.5), encoded by SBO_2776.
- ATP + Guanosine -> GMP + H+ + ADP in the cytosol. guanosine kinase (EC 2.7.1.73), encoded by SBO_0377.
- Phosphate + Guanosine <-> alpha-D-Ribose 1-phosphate + Guanine in the cytosol. purine-nucleoside phosphorylase (Guanosine) (EC 2.4.2.1, 2.4.2.15), encoded by SBO_4446.
- Phosphate + Uridine <-> Uracil + alpha-D-Ribose 1-phosphate in the cytosol. pyrimidine-nucleoside phosphorylase (uracil) (EC 2.4.2.2, 2.4.2.3), encoded by SBO_3845.
- 5,6-dihydrouracil + NAD+ <-> Uracil + H+ + NADH in the cytosol. dihydrouracil dehydrogenase (NAD) (EC 1.3.1.1), encoded by preA and SBO_0995.
- Uracil + 5-Phospho-alpha-D-ribose 1-diphosphate -> UMP + Diphosphate in the cytosol. uracil phosphoribosyltransferase (EC 2.4.2.9), encoded by SBO_2519.
- H2O + UMP -> Uridine + Phosphate in the cytosol. 5'-nucleotidase (UMP) (EC 3.1.3.5), encoded by SBO_2776 or SBO_4435.
- Uridine + GTP -> H+ + GDP + UMP in the cytosol. uridine kinase (GTP:Uridine) (EC 2.7.1.48), encoded by SBO_0893.
- ATP + UMP <-> UDP + ADP in the cytosol. UMP kinase (EC 2.7.4.14, 2.7.4.22, 2.7.4.4), encoded by SBO_2198 or SBO_0159.
- Adenine + 5-Phospho-alpha-D-ribose 1-diphosphate -> Diphosphate + AMP in the cytosol. adenine phosphoribosyltransferase (EC 2.4.2.7, 2.4.2.8), encoded by SBO_0369.
- ATP + Inosine -> H+ + IMP + ADP in the cytosol. insosine kinase (EC 2.7.1.73), encoded by SBO_0377.
- 2 H+ + Carbamate -> CO2 + Ammonium in the cytosol. carbamate deaminase (EC 3.5.1.110, 4.2.1.104), spontaneous (no gene).
- CMP + H2O -> Cytosine + alpha-D-Ribose 5-phosphate in the cytosol. CMP nucleosidase (EC 3.2.2.10), no gene assigned.
- ATP + CMP <-> CDP + ADP in the cytosol. cytidylate kinase (CMP) (EC 2.7.4.14, 2.7.4.25), encoded by SBO_2198.
- CDP + ATP <-> CTP + ADP in the cytosol. nucleoside-diphosphate kinase (ATP:CDP) (EC 2.7.4.6), encoded by SBO_2542 or SBO_0374.
- H2O + CTP -> H+ + CDP + Phosphate in the cytosol. nucleoside-triphosphatase (CTP) (EC 3.6.1.15, 3.6.1.5), encoded by SBO_4296.
- Reduced thioredoxin + CDP -> H2O + dCDP + Oxidized thioredoxin in the cytosol. ribonucleoside-diphosphate reductase (CDP) (EC 1.17.4.1), encoded by ((SBO_2060 and SBO_2059) and SBO_3791) or ((SBO_2060 and SBO_2059) and SBO_2614).
- ATP + dCMP <-> dCDP + ADP in the cytosol. cytidylate kinase (dCMP) (EC 2.7.4.13, 2.7.4.14, 2.7.4.25), encoded by SBO_2198.
- ATP + dCDP <-> dCTP + ADP in the cytosol. nucleoside-diphosphate kinase (ATP:dCDP) (EC 2.7.4.6), encoded by SBO_0374 or SBO_2542.
- H2O + H+ + dCTP -> Ammonium + dUTP in the cytosol. dCTP deaminase (EC 3.5.4.13), encoded by SBO_0892.
- H2O + dUTP -> dUMP + H+ + Diphosphate in the cytosol. dUTP diphosphatase (EC 3.6.1.-, 3.6.1.23, 3.6.1.9), encoded by SBO_3642.
- H2O + dUMP -> Phosphate + Deoxyuridine in the cytosol. 5'-nucleotidase (dUMP) (EC 3.1.3.5, 3.1.3.89), encoded by yfbR or SBO_2776 or SBO_4435.
- ATP + Deoxyuridine -> dUMP + H+ + ADP in the cytosol. deoxyuridine kinase (ATP:Deoxyuridine) (EC 2.7.1.145, 2.7.1.21), encoded by SBO_1831.
- dUMP + 5,10-Methylenetetrahydrofolate -> dTMP + 7,8-Dihydrofolate in the cytosol. thymidylate synthase (EC 2.1.1.45), encoded by SBO_2719.
- ATP + dTMP <-> ADP + dTDP in the cytosol. dTMP kinase (EC 2.7.4.12, 2.7.4.13, 2.7.4.9), encoded by SBO_1965.
- ATP + dTDP <-> dTTP + ADP in the cytosol. nucleoside-diphosphate kinase (ATP:dTDP) (EC 2.7.4.6), encoded by SBO_0374 or SBO_2542.
- dTTP + H2O -> H+ + dTMP + Diphosphate in the cytosol. Nucleoside triphosphate pyrophosphorylase (dttp) (EC 3.6.1.19, 3.6.1.9), encoded by SBO_2662.
- H2O + dTMP -> Phosphate + Thymidine in the cytosol. 5'-nucleotidase (dTMP) (EC 3.1.3.35, 3.1.3.5, 3.1.3.89), encoded by yfbR or SBO_2776 or SBO_4435.
- ATP + Thymidine -> H+ + dTMP + ADP in the cytosol. thymidine kinase (ATP:thymidine) (EC 2.7.1.145, 2.7.1.21), encoded by SBO_1831.
- ATP + dUMP <-> dUDP + ADP in the cytosol. uridylate kinase dUMP (EC 2.7.4.13, 2.7.4.4, 2.7.4.9), encoded by SBO_0159.
- ATP + dUDP <-> dUTP + ADP in the cytosol. nucleoside-diphosphate kinase (ATP:dUDP) (EC 2.7.4.6), encoded by SBO_2542 or SBO_0374.
- H2O + dCTP -> H+ + dCMP + Diphosphate in the cytosol. Nucleoside triphosphate pyrophosphorylase (dctp) (EC 3.6.1.12, 3.6.1.65, 3.6.1.9), encoded by SBO_2662 or SBO_1330.
- dCMP + H2O -> Deoxycytidine + Phosphate in the cytosol. 5'-nucleotidase (dCMP) (EC 3.1.3.5, 3.1.3.89), encoded by SBO_2776 or yfbR.
- H2O + H+ + Deoxycytidine -> Ammonium + Deoxyuridine in the cytosol. deoxycytidine deaminase (EC 3.5.4.5), encoded by SBO_0998.
- glutaredoxin (reduced) + CDP -> H2O + glutaredoxin (oxidized) + dCDP in the cytosol. ribonucleoside-diphosphate reductase (CDP) (glutaredoxin), encoded by (SBO_0783 and (SBO_2842 and SBO_2841)) or (SBO_3616 and (SBO_2842 and SBO_2841)) or (SBO_1479 and (SBO_2842 and SBO_2841)) or (SBO_2000 and (SBO_2842 and SBO_2841)).
- H2O + CTP -> H+ + CMP + Diphosphate in the cytosol. Nucleoside triphosphate pyrophosphorylase (ctp) (EC 3.6.1.65, 3.6.1.8, 3.6.1.9), encoded by SBO_1330 or SBO_2662.
- 2 H+ + CTP + 2 Flavodoxin reduced -> H2O + 2 flavodoxin semi oxidized + dCTP in the cytosol. ribonucleoside-triphosphate reductase (CTP) (flavodoxin), encoded by (SBO_0546 and SBO_3941 and SBO_4208 and SBO_4209) or (SBO_3097 and SBO_3941 and SBO_4208 and SBO_4209) or (SBO_0546 and SBO_4208) or (SBO_3097 and SBO_4208).
- P1,P4-Bis(5'-guanosyl) tetraphosphate + H2O -> 2 H+ + 2 GDP in the cytosol. Gp4G hydrolase, encoded by SBO_0038.
- H2O + H+ + GTP -> Ammonium + XTP in the cytosol. GTP amine hydrolysis (spontaneous), spontaneous (no gene).
- H2O + XTP -> Phosphate + H+ + XDP in the cytosol. nucleoside-triphosphatase (XTP) (EC 3.6.1), encoded by SBO_4457.
- H2O + XTP -> H+ + Xanthosine 5'-phosphate + Diphosphate in the cytosol. Nucleoside triphosphate pyrophosphorylase (xtp) (EC 3.6.1.-, 3.6.1.66), encoded by SBO_3036.
- GTP -> 3',5'-Cyclic GMP + Diphosphate in the cytosol. guanylate cyclase (EC 4.6.1.1, 4.6.1.2), no gene assigned.
- H2O + 3',5'-Cyclic GMP -> GMP + H+ in the cytosol. 3',5'-cyclic-nucleotide phosphodiesterase (EC 3.1.4.17, 3.1.4.35), encoded by SBO_1568.
- H+ + NADPH + Malonate semialdehyde -> 3-Hydroxypropanoate + NADP+ in the cytosol. malonic semialdehyde reductase (EC 1.1.1.-, 1.1.1.298), encoded by SBO_1613.
- ATP + GDP <-> GTP + ADP in the cytosol. nucleoside-diphosphate kinase (ATP:GDP) (EC 2.7.4.6), encoded by SBO_0374 or SBO_2542.
- ATP + UDP <-> UTP + ADP in the cytosol. nucleoside-diphosphate kinase (ATP:UDP) (EC 2.7.4.6), encoded by SBO_0374 or SBO_2542.
- H2O + UTP -> H+ + UMP + Diphosphate in the cytosol. Nucleoside triphosphate pyrophosphorylase (utp) (EC 3.6.1.8, 3.6.1.9), encoded by SBO_2662.
- 2 H+ + UTP + 2 Flavodoxin reduced -> H2O + dUTP + 2 flavodoxin semi oxidized in the cytosol. ribonucleoside-triphosphate reductase (UTP) (flavodoxin), encoded by (SBO_0546 and SBO_3941 and SBO_4208 and SBO_4209) or (SBO_3097 and SBO_3941 and SBO_4208 and SBO_4209) or (SBO_0546 and SBO_4208) or (SBO_3097 and SBO_4208).
- ATP + H+ + Nicotinate D-ribonucleotide <-> Deamino-NAD+ + Diphosphate in the cytosol. nicotinate-nucleotide adenylyltransferase (EC 2.7.7.1, 2.7.7.18), encoded by SBO_0503.
- H2O + Xanthosine 5'-phosphate -> Xanthosine + Phosphate in the periplasm. 5'-nucleotidase (XMP) (EC 3.1.3.5), encoded by SBO_0382 or SBO_4084.
- IMP + H2O -> Inosine + Phosphate in the periplasm. 5'-nucleotidase (IMP) (EC 3.1.3.5, 3.1.3.99), encoded by SBO_0382 or SBO_4084.
- H2O + dIMP -> Deoxyinosine + Phosphate in the periplasm. 5'-nucleotidase (dIMP) (periplasm), encoded by SBO_0382 or SBO_4084.
- H2O + dUMP -> Deoxyuridine + Phosphate in the periplasm. 5'-nucleotidase (dUMP) (EC 3.1.3.5, 3.1.3.89), encoded by SBO_0382 or SBO_4084.
- UMP + H2O -> Uridine + Phosphate in the periplasm. 5'-nucleotidase (UMP) (EC 3.1.3.5), encoded by SBO_0382 or SBO_4084.
- dCMP + H2O -> Phosphate + Deoxycytidine in the periplasm. 5'-nucleotidase (dCMP) (EC 3.1.3.5, 3.1.3.89), encoded by SBO_0382 or SBO_4084.
- CMP + H2O -> Cytidine + Phosphate in the cytosol. 5'-nucleotidase (CMP) (EC 3.1.3.5, 3.1.3.91), encoded by SBO_2776.
- H2O + H+ + Cytidine -> Uridine + Ammonium in the cytosol. cytidine deaminase (EC 3.5.4.5), encoded by SBO_0998.
- Cytidine + GTP -> H+ + GDP + CMP in the cytosol. cytidine kinase (GTP) (EC 2.7.1.213, 2.7.1.48), encoded by SBO_0893.
- H2O + CMP -> Cytidine + Phosphate in the periplasm. 5'-nucleotidase (CMP) (EC 3.1.3.5, 3.1.3.91), encoded by SBO_0382 or SBO_4084.
- H2O + dTMP -> Thymidine + Phosphate in the periplasm. 5'-nucleotidase (dTMP) (EC 3.1.3.35, 3.1.3.5, 3.1.3.89), encoded by SBO_0382 or SBO_4084.
- H2O + dAMP -> Deoxyadenosine + Phosphate in the periplasm. 5'-nucleotidase (dAMP) (EC 3.1.3.5, 3.1.3.89), encoded by SBO_0382 or SBO_4084.
- H2O + AMP -> Phosphate + Adenosine in the cytosol. 5'-nucleotidase (AMP) (EC 3.1.3.5), encoded by SBO_2776.
- H2O + H+ + Adenosine -> Ammonium + Inosine in the cytosol. Adenosine deaminase (EC 3.5.4.4), encoded by SBO_1511.
- ATP + Adenosine -> H+ + AMP + ADP in the cytosol. adenosine kinase (EC 2.7.1.20, 2.7.1.74), encoded by SBO_0374.
- AMP + H2O -> Adenosine + Phosphate in the periplasm. 5'-nucleotidase (AMP) (EC 3.1.3.5), encoded by SBO_0382 or SBO_4084.
- H2O + dGMP -> Phosphate + Deoxyguanosine in the periplasm. 5'-nucleotidase (dGMP) (EC 3.1.3.5, 3.1.3.89), encoded by SBO_0382 or SBO_4084.
- H2O + GMP -> Guanosine + Phosphate in the periplasm. 5'-nucleotidase (GMP) (EC 3.1.3.5), encoded by SBO_0382 or SBO_4084.
- H2O + ATP -> Phosphate + H+ + ADP in the cytosol. nucleoside-triphosphatase (ATP) (EC 3.6.1.15, 3.6.1.3, 3.6.1.5), encoded by SBO_0513 or SBO_4296.
- H2O + GTP -> Phosphate + H+ + GDP in the cytosol. nucleoside-triphosphatase (GTP) (EC 3.6.1.15, 3.6.1.5, 3.6.5.1), encoded by SBO_4296.
- H2O + GTP -> H+ + GDP + Phosphate in the periplasm. nucleoside-triphosphatase (GTP) (periplasm) (EC 3.6.1.15, 3.6.1.5, 3.6.5.1), encoded by SBO_2250.
- H2O + GTP -> GMP + H+ + Diphosphate in the cytosol. Nucleoside triphosphate pyrophosphorylase (gtp) (EC 3.6.1.-, 3.6.1.8, 3.6.1.9), encoded by SBO_0087 or SBO_2662.
- H2O + ATP -> H+ + Diphosphate + AMP in the cytosol. Nucleoside triphosphate pyrophosphorylase (atp) (EC 3.6.1.8, 3.6.1.9), encoded by SBO_2662.
- H2O + GTP -> Guanosine + Inorganic triphosphate in the cytosol. Nucleoside triphosphate tripolyhydrolase, encoded by SBO_0149.
- Reduced thioredoxin + ADP -> H2O + Oxidized thioredoxin + dADP in the cytosol. ribonucleoside-diphosphate reductase (ADP) (EC 1.17.4.1), encoded by ((SBO_2060 and SBO_2059) and SBO_2614) or ((SBO_2060 and SBO_2059) and SBO_3791).
- ATP + dAMP <-> dADP + ADP in the cytosol. deoxyadenylate kinase (EC 2.7.4.11, 2.7.4.13, 2.7.4.3), encoded by SBO_0374.
- ATP + dADP <-> dATP + ADP in the cytosol. nucleoside-diphosphate kinase (ATP:dADP) (EC 2.7.4.6), encoded by SBO_0374 or SBO_2542.
- H2O + H+ + dATP -> dITP + Ammonium in the cytosol. dATP amine hydrolysis (spontaneous), spontaneous (no gene).
- H2O + dITP -> dIDP + H+ + Phosphate in the cytosol. nucleoside-triphosphatase (dITP), encoded by SBO_4457.
- dITP + H2O -> H+ + Diphosphate + dIMP in the cytosol. Nucleoside triphosphate pyrophosphorylase (ditp) (EC 3.6.1.-, 3.6.1.66), encoded by SBO_3036.
- H2O + dIMP -> Phosphate + Deoxyinosine in the cytosol. 5'-nucleotidase (dIMP), encoded by yfbR or SBO_2776.
- H2O + dATP -> H+ + dAMP + Diphosphate in the cytosol. Nucleoside triphosphate pyrophosphorylase (datp) (EC 3.6.1.19, 3.6.1.9), encoded by SBO_2662 or SBO_1188.
- H2O + dAMP -> Phosphate + Deoxyadenosine in the cytosol. 5'-nucleotidase (dAMP) (EC 3.1.3.5, 3.1.3.89), encoded by yfbR or SBO_2776.
- H2O + H+ + Deoxyadenosine -> Ammonium + Deoxyinosine in the cytosol. Deoxyadenosine deaminase (EC 3.5.4.4), encoded by SBO_1511.
- glutaredoxin (reduced) + ADP -> H2O + glutaredoxin (oxidized) + dADP in the cytosol. ribonucleoside-diphosphate reductase (ADP) (glutaredoxin), encoded by (SBO_2000 and (SBO_2842 and SBO_2841)) or (SBO_3616 and (SBO_2842 and SBO_2841)) or (SBO_1479 and (SBO_2842 and SBO_2841)) or (SBO_0783 and (SBO_2842 and SBO_2841)).
- Reduced thioredoxin + GDP -> H2O + dGDP + Oxidized thioredoxin in the cytosol. ribonucleoside-diphosphate reductase (GDP) (EC 1.17.4.1), encoded by ((SBO_2060 and SBO_2059) and SBO_3791) or ((SBO_2060 and SBO_2059) and SBO_2614).
- dGMP + ATP <-> ADP + dGDP in the cytosol. deoxyguanylate kinase (dGMP:ATP) (EC 2.7.4.12, 2.7.4.13, 2.7.4.8), encoded by SBO_3729.
- ATP + dGDP <-> dGTP + ADP in the cytosol. nucleoside-diphosphate kinase (ATP:dGDP) (EC 2.7.4.6), encoded by SBO_0374 or SBO_2542.
- dGTP + H2O -> H+ + dGMP + Diphosphate in the cytosol. Nucleoside triphosphate pyrophosphorylase (dgtp) (EC 3.6.1.-, 3.6.1.19, 3.6.1.9), encoded by SBO_0087 or SBO_2662.
- H2O + dGMP -> Deoxyguanosine + Phosphate in the cytosol. 5'-nucleotidase (dGMP) (EC 3.1.3.5, 3.1.3.89), encoded by yfbR or SBO_2776.
- dGTP + H2O -> Deoxyguanosine + Inorganic triphosphate in the cytosol. Nucleoside triphosphate tripolyhydrolase (EC 3.1.5.1), encoded by SBO_0149.
- GDP + glutaredoxin (reduced) -> H2O + glutaredoxin (oxidized) + dGDP in the cytosol. ribonucleoside-diphosphate reductase (GDP) (glutaredoxin), encoded by (SBO_0783 and (SBO_2842 and SBO_2841)) or (SBO_3616 and (SBO_2842 and SBO_2841)) or (SBO_2000 and (SBO_2842 and SBO_2841)) or (SBO_1479 and (SBO_2842 and SBO_2841)).
- Reduced thioredoxin + UDP -> H2O + dUDP + Oxidized thioredoxin in the cytosol. ribonucleoside-diphosphate reductase (UDP) (EC 1.17.4.1), encoded by ((SBO_2060 and SBO_2059) and SBO_3791) or ((SBO_2060 and SBO_2059) and SBO_2614).
- glutaredoxin (reduced) + UDP -> H2O + glutaredoxin (oxidized) + dUDP in the cytosol. ribonucleoside-diphosphate reductase (UDP) (glutaredoxin), encoded by (SBO_0783 and (SBO_2842 and SBO_2841)) or (SBO_2000 and (SBO_2842 and SBO_2841)) or (SBO_3616 and (SBO_2842 and SBO_2841)) or (SBO_1479 and (SBO_2842 and SBO_2841)).
- ATP + 2 H+ + 2 Flavodoxin reduced -> H2O + dATP + 2 flavodoxin semi oxidized in the cytosol. ribonucleoside-triphosphate reductase (ATP) (flavodoxin), encoded by (SBO_0546 and SBO_3941 and SBO_4208 and SBO_4209) or (SBO_3097 and SBO_3941 and SBO_4208 and SBO_4209) or (SBO_0546 and SBO_4208) or (SBO_3097 and SBO_4208).
- GTP + 2 H+ + 2 Flavodoxin reduced -> dGTP + H2O + 2 flavodoxin semi oxidized in the cytosol. ribonucleoside-triphosphate reductase (GTP) (flavodoxin), encoded by (SBO_0546 and SBO_3941 and SBO_4208 and SBO_4209) or (SBO_3097 and SBO_3941 and SBO_4208 and SBO_4209) or (SBO_0546 and SBO_4208) or (SBO_3097 and SBO_4208).

Genes: SBO_4230, SBO_1511, SBO_3704, SBO_0374, SBO_3817, SBO_3384, SBO_2892, SBO_0369, SBO_0038, SBO_3102, SBO_0998, SBO_0893, SBO_2198, SBO_0892, SBO_3729, SBO_1965, preA, SBO_0995, SBO_1831, SBO_4444, SBO_4446, SBO_3642, SBO_0377, SBO_0244, SBO_0114, SBO_3119, SBO_3118, SBO_3117, SBO_0029, SBO_1613, SBO_2542, SBO_0503, yfbR, SBO_2776, SBO_4435, SBO_0382, SBO_4084, SBO_0513, SBO_4296, SBO_4457, SBO_2250, SBO_0087, SBO_2662, SBO_3036, SBO_1330, SBO_1188, SBO_0149, SBO_1568, SBO_3845, SBO_2060, SBO_2059, SBO_2614, SBO_3791, SBO_2000, SBO_2842, SBO_2841, SBO_3616, SBO_1479, SBO_0783, SBO_0546, SBO_3941, SBO_4208, SBO_4209, SBO_3097, SBO_2719, SBO_0159, SBO_2519, xapA

Subsystem: Nucleotide Salvage Pathway